# Valine, leucine and isoleucine degradation - Pseudomonas sp. SGAir0191
KEGG pathway pssg00280
Organism: Pseudomonas sp. SGAir0191
Derived from the reference map by orthology, which does not show that the pathway is active here.
Only part of this genome's gene assignments is listed here.
Class: Metabolism > Amino acid metabolism

## Reactions
* 4-Methyl-2-oxopentanoate + Thiamin diphosphate => 3-Methyl-1-hydroxybutyl-ThPP. 4-Methyl-2-oxopentanoate + Thiamin diphosphate <=> 3-Methyl-1-hydroxybutyl-ThPP + CO2 (R07601, EC 1.2.4.4). Catalysed by 2-oxoisovalerate dehydrogenase E1 component subunit alpha: CWR53_15585.
* 3-Methyl-1-hydroxybutyl-ThPP + Enzyme N6-(lipoyl)lysine <=> [Dihydrolipoyllysine-residue (2-methylpropanoyl)transferase] S-(3-methylbutanoyl)dihydrolipoyllysine + Thiamin diphosphate (R07602, EC 1.2.4.4). Catalysed by 2-oxoisovalerate dehydrogenase E1 component subunit alpha: CWR53_15585.
* Enzyme N6-(dihydrolipoyl)lysine => Enzyme N6-(lipoyl)lysine. Enzyme N6-(dihydrolipoyl)lysine + NAD+ <=> Enzyme N6-(lipoyl)lysine + NADH + H+ (R07618, EC 1.8.1.4). Catalysed by dihydrolipoyl dehydrogenase: lpdA (CWR53_14550), lpdA (CWR53_15600).
* 3-Methyl-2-oxobutanoic acid + Thiamin diphosphate => 2-Methyl-1-hydroxypropyl-ThPP. 3-Methyl-2-oxobutanoic acid + Thiamin diphosphate <=> 2-Methyl-1-hydroxypropyl-ThPP + CO2 (R07599, EC 1.2.4.4). Catalysed by 2-oxoisovalerate dehydrogenase E1 component subunit alpha: CWR53_15585.
* 2-Methyl-1-hydroxypropyl-ThPP + Enzyme N6-(lipoyl)lysine <=> [Dihydrolipoyllysine-residue (2-methylpropanoyl)transferase] S-(2-methylpropanoyl)dihydrolipoyllysine + Thiamin diphosphate (R07600, EC 1.2.4.4). Catalysed by 2-oxoisovalerate dehydrogenase E1 component subunit alpha: CWR53_15585.
* (S)-3-Methyl-2-oxopentanoic acid + Thiamin diphosphate => 2-Methyl-1-hydroxybutyl-ThPP. (S)-3-Methyl-2-oxopentanoic acid + Thiamin diphosphate <=> 2-Methyl-1-hydroxybutyl-ThPP + CO2 (R07603, EC 1.2.4.4). Catalysed by 2-oxoisovalerate dehydrogenase E1 component subunit alpha: CWR53_15585.
* Enzyme N6-(lipoyl)lysine + 2-Methyl-1-hydroxybutyl-ThPP => [Dihydrolipoyllysine-residue (2-methylpropanoyl)transferase] S-(2-methylbutanoyl)dihydrolipoyllysine + Thiamin diphosphate. 2-Methyl-1-hydroxybutyl-ThPP + Enzyme N6-(lipoyl)lysine <=> [Dihydrolipoyllysine-residue (2-methylpropanoyl)transferase] S-(2-methylbutanoyl)dihydrolipoyllysine + Thiamin diphosphate (R07604, EC 1.2.4.4). Catalysed by 2-oxoisovalerate dehydrogenase E1 component subunit alpha: CWR53_15585.
* (S)-3-Hydroxyisobutyrate <=> (S)-Methylmalonate semialdehyde. (S)-3-Hydroxyisobutyrate + NAD+ <=> (S)-Methylmalonate semialdehyde + NADH + H+ (R05066, EC 1.1.1.31). Catalysed by 3-hydroxyisobutyrate dehydrogenase: mmsB (CWR53_03965).
